229919.9 (emmamglass/ProbioticsAndWomensHealth): Butirosin and neomycin biosynthesis
Organism: Anaerolinea thermolimosa
4 reactions and 6 genes.
The model file names no subsystems; reactions are grouped by the subsystem or pathway that their identifiers have in BiGG, VMH, KEGG or MetaCyc, so a group may be only a fragment of its pathway.
Identifiers like fpa:FPR_06350 are KEGG genes, often of other species, which seem to stand in for this genome's matching genes.

- Butirosin B <=> Butirosin A in the cytosol. R08911 (EC 5.1.3.-), encoded by ag:BAE07070.
- 2'-N-Acetylparomamine + H2O <=> Paromamine + Acetate in the cytosol. 2'-N-acetylparomamine acetylhydrolase (EC 3.5.1.-, 3.5.1.112), encoded by ag:BAE07068.
- NAD + FMNH2 <=> NADH + FMN + H+ in the cytosol. FMNH2:NAD+ oxidoreductase (EC 1.5.1.-, 1.5.1.29, 1.5.1.39), encoded by fpa:FPR_06350 or mrb:Mrub_1331 or dho:Dia5BBH33_16730.
- NADPH + FMN + H+ <=> NADP + FMNH2 in the cytosol. FMN reductase (EC 1.5.1.-, 1.5.1.29, 1.5.1.38), encoded by fpa:FPR_06350 or plut:EI981_02970 or dho:Dia5BBH33_16730.

Genes: ag:BAE07070, fpa:FPR_06350, mrb:Mrub_1331, dho:Dia5BBH33_16730, plut:EI981_02970, ag:BAE07068